pcSecPichia (edkerk/pcSecYeastSpecies): Reactions with no subsystem (part 70 of 128)
Organism: Komagataella phaffii GS115
18061 reactions and 849 genes.

12386. PAS_chr2-2_0094_OG_M1_Survaliancecplx formation of misfoled protein_Yos9p_Hrd3p_Hrd1p_Usa1p_Der1p (PAS_chr2-2_0094_ERADL_sec_Ubc6p_Ubc7p_Yos9p_Hrd1p_Hrd3p_Der1p_Usa1p_complex)
   PAS_chr2-2_0094_OG_M1_misf_G4 → PAS_chr2-2_0094_OG_M1_misf_G5  (endoplasmic reticulum)

12387. PAS chr2-2 0094 OG M1 cycle accumulation (PAS_chr2-2_0094_cycle_accumulation)
   PAS_chr2-2_0094_OG_M1_misf → PAS_chr2-2_0094_OG_M1_misf2  (endoplasmic reticulum)

12388. PAS chr2-2 0094 OG M1 cycle accumulation sec acc kar2p complex (PAS_chr2-2_0094_cycle_accumulation_sec_acc_Kar2p_complex)
   260 ATP + 260 H2O + PAS_chr2-2_0094_OG_M1_misf2 → 260 ADP + 260 Phosphate + 260 H+ + PAS_chr2-2_0094_OG_M1_misfolding_acc  (endoplasmic reticulum)

12389. PAS_chr2-2_0094_OG_M1_COPII_TransM_ERGL1B_sec_Sec12p_Sar1p_Sec23p_Sec24p_Bet1p_Bos1p_complex Pre budding complex forming for soluble proteins (PAS_chr2-2_0094_COPII_TransM_ERGL1B_sec_Sec12p_Sar1p_Sec23p_Sec24p_Bet1p_Bos1p_complex)
   H2O + GTP + PAS_chr2-2_0094_OG_M1 → Phosphate + H+ + GDP + PAS_chr2-2_0094_OG_M1_COP_coated  (endoplasmic reticulum)

12390. PAS_chr2-2_0094_OG_M1_COPII_TransM_ERGL1B_sec_Sec12p_Sar1p_Shl23p_Lst1p_Bet1p_Bos1p_complex Pre budding complex forming for soluble proteins (PAS_chr2-2_0094_COPII_TransM_ERGL1B_sec_Sec12p_Sar1p_Shl23p_Lst1p_Bet1p_Bos1p_complex)
   H2O + GTP + PAS_chr2-2_0094_OG_M1 → Phosphate + H+ + GDP + PAS_chr2-2_0094_OG_M1_COP_coated  (endoplasmic reticulum)

12391. PAS_chr2-2_0101_Post_translation_PSTA_sec_RAC_complex
   PAS_chr2-2_0101_peptide → PAS_chr2-2_0101_translocate_1  (cytoplasm)

12392. PAS_chr2-2_0101_Post_translation_PSTA_sec_Ssa1_Ydj1_Snl1_complex
   H2O + ATP + PAS_chr2-2_0101_translocate_1 → H+ + Phosphate + ADP + PAS_chr2-2_0101_translocate_2  (cytoplasm)

12393. PAS_chr2-2_0101_Post_translation_PSTA_sec_SEC61SEC63C_complex
   PAS_chr2-2_0101_translocate_2 → PAS_chr2-2_0101_translocate_3  (cytoplasm)

12394. PAS_chr2-2_0105 signal peptide recognition (PAS_chr2-2_0105_co_translation_TC_sec_SRPC_complex)
   PAS_chr2-2_0105_peptide → PAS_chr2-2_0105_translocate_1  (cytoplasm)

12395. PAS_chr2-2_0105 signal peptide recognition (PAS_chr2-2_0105_co_translation_TC_sec_SRC_complex)
   PAS_chr2-2_0105_translocate_1 → PAS_chr2-2_0105_translocate_2  (cytoplasm)

12396. Biding of PAS_chr2-2_0105-SRPC-SRC to the translocator SEC61C SRCPC and SRC dissociation (PAS_chr2-2_0105_co_translation_TC_sec_SEC61C_complex)
   2 H2O + 2 GTP + PAS_chr2-2_0105_translocate_2 → H+ + 2 Phosphate + 2 GDP + PAS_chr2-2_0105_translocate_3  (cytoplasm)

12397. Biding of PAS_chr2-2_0105-SRPC-SRC to the translocator SEC61C alternative SRCPC and SRC dissociation (PAS_chr2-2_0105_co_translation_TC_sec_SSH1C_complex)
   2 H2O + 2 GTP + PAS_chr2-2_0105_translocate_2 → H+ + 2 Phosphate + 2 GDP + PAS_chr2-2_0105_translocate_3  (cytoplasm)

12398. PAS_chr2-2_0105_OG_EROG_Pmt2p_Pmt5p_Pmt1p_Pmt6p_Pmt4p_complex ER O-glycosylation (PAS_chr2-2_0105_OG_EROG_sec_Pmt2p_Pmt5p_Pmt1p_Pmt6p_Pmt4p_complex)
   Dolichyl phosphate D-mannose + PAS_chr2-2_0105 → Dolichyl phosphate + PAS_chr2-2_0105_OG_M1  (endoplasmic reticulum)

12399. PAS chr2-2 0105 OG M1 ERAD misfold sec Kar2p complex (PAS_chr2-2_0105_misfold_ERAD_sec_Kar2p_complex)
   10 ATP + 10 H2O + PAS_chr2-2_0105_OG_M1 → 10 ADP + 10 Phosphate + 10 H+ + PAS_chr2-2_0105_OG_M1_misf  (endoplasmic reticulum)

12400. PAS chr2-2 0105 OG M1 ERAD2B (PAS_chr2-2_0105_ERAD2B)
   PAS_chr2-2_0105_OG_M1_misf → PAS_chr2-2_0105_OG_M1_misf_G1  (endoplasmic reticulum)

12401. PAS_chr2-2_0105_OG_M1_ER no real function3 (PAS_chr2-2_0105_ERAD3B)
   PAS_chr2-2_0105_OG_M1_misf_G1 → PAS_chr2-2_0105_OG_M1_misf_G2  (endoplasmic reticulum)

12402. PAS_chr2-2_0105_OG_M1_ER no real function4 (PAS_chr2-2_0105_ERAD4B)
   PAS_chr2-2_0105_OG_M1_misf_G2 → PAS_chr2-2_0105_OG_M1_misf_G3  (endoplasmic reticulum)

12403. PAS chr2-2 0105 OG M1 GPImisfoldII (PAS_chr2-2_0105_ERAD5B)
   PAS_chr2-2_0105_OG_M1_misf_G3 → PAS_chr2-2_0105_OG_M1_misf_G4  (endoplasmic reticulum)

12404. PAS_chr2-2_0105_OG_M1_Survaliancecplx formation of misfoled protein_Yos9p_Hrd3p_Hrd1p_Usa1p_Der1p (PAS_chr2-2_0105_ERADL_sec_Ubc6p_Ubc7p_Yos9p_Hrd1p_Hrd3p_Der1p_Usa1p_complex)
   PAS_chr2-2_0105_OG_M1_misf_G4 → PAS_chr2-2_0105_OG_M1_misf_G5  (endoplasmic reticulum)

12405. PAS chr2-2 0105 OG M1 cycle accumulation (PAS_chr2-2_0105_cycle_accumulation)
   PAS_chr2-2_0105_OG_M1_misf → PAS_chr2-2_0105_OG_M1_misf2  (endoplasmic reticulum)

12406. PAS chr2-2 0105 OG M1 cycle accumulation sec acc kar2p complex (PAS_chr2-2_0105_cycle_accumulation_sec_acc_Kar2p_complex)
   100 ATP + 100 H2O + PAS_chr2-2_0105_OG_M1_misf2 → 100 ADP + 100 Phosphate + 100 H+ + PAS_chr2-2_0105_OG_M1_misfolding_acc  (endoplasmic reticulum)

12407. PAS_chr2-2_0105_OG_M1_s_COPII_normal_ERGL1A_sec_Sec12p_Sar1p_Sec23p_Sec24p_Erv29p_Bet1p_Bos1p_complex Pre budding complex forming for soluble proteins (PAS_chr2-2_0105_COPII_normal_ERGL1A_sec_Sec12p_Sar1p_Sec23p_Sec24p_Erv29p_Bet1p_Bos1p_complex)
   H2O + GTP + PAS_chr2-2_0105_OG_M1 → Phosphate + H+ + GDP + PAS_chr2-2_0105_OG_M1_COP_coated  (endoplasmic reticulum)

12408. PAS_chr2-2_0105_OG_M1_s_COPII_normal_ERGL1A_sec_Sec12p_Sar1p_Shl23p_Lst1p_Erv29p_Bet1p_Bos1p_complex Pre budding complex forming for soluble proteins (PAS_chr2-2_0105_COPII_normal_ERGL1A_sec_Sec12p_Sar1p_Shl23p_Lst1p_Erv29p_Bet1p_Bos1p_complex)
   H2O + GTP + PAS_chr2-2_0105_OG_M1 → Phosphate + H+ + GDP + PAS_chr2-2_0105_OG_M1_COP_coated  (endoplasmic reticulum)

12409. PAS_chr2-2_0107_Post_translation_PSTA_sec_RAC_complex
   PAS_chr2-2_0107_peptide → PAS_chr2-2_0107_translocate_1  (cytoplasm)

12410. PAS_chr2-2_0107_Post_translation_PSTA_sec_Ssa1_Ydj1_Snl1_complex
   H2O + ATP + PAS_chr2-2_0107_translocate_1 → H+ + Phosphate + ADP + PAS_chr2-2_0107_translocate_2  (cytoplasm)

12411. PAS_chr2-2_0107_Post_translation_PSTA_sec_SEC61SEC63C_complex
   PAS_chr2-2_0107_translocate_2 → PAS_chr2-2_0107_translocate_3  (cytoplasm)

12412. PAS_chr2-2_0107_ERNG_NG_OSTC_complex ER N-glycosylation (PAS_chr2-2_0107_ERNG_NG_sec_OSTC_complex)
   (Glc)3(GlcNAc)2(Man)9(PP-Dol)1 + PAS_chr2-2_0107 → Dolichyl phosphate + PAS_chr2-2_0107_G3M9  (endoplasmic reticulum)

12413. PAS_chr2-2_0107_ERNG_FLI_NG_Cwh41p_complex ER Glycan trimming I (PAS_chr2-2_0107_ERNG_FLI_NG_sec_Cwh41p_complex)
   H2O + PAS_chr2-2_0107_G3M9 → D-Glucose + PAS_chr2-2_0107_G2M9  (endoplasmic reticulum)

12414. PAS_chr2-2_0107_ERNG_FLII_NG_Rot2p_complex ER Glycan trimming II (PAS_chr2-2_0107_ERNG_FLII_NG_sec_Rot2p_complex)
   H2O + PAS_chr2-2_0107_G2M9 → D-Glucose + PAS_chr2-2_0107_G1M9  (endoplasmic reticulum)

12415. PAS_chr2-2_0107_ERNG_FLIII_NG_Rot2p_complex ER Glycan trimming III (PAS_chr2-2_0107_ERNG_FLIII_NG_sec_Rot2p_complex)
   H2O + PAS_chr2-2_0107_G1M9 → D-Glucose + PAS_chr2-2_0107_M9  (endoplasmic reticulum)

12416. PAS_chr2-2_0107_ERNG_FLIV_NG_Mns1p_complex ER demanosylation I (PAS_chr2-2_0107_ERNG_FLIV_NG_sec_Mns1p_complex)
   H2O + PAS_chr2-2_0107_M9 → D-Mannose + PAS_chr2-2_0107_M8  (endoplasmic reticulum)

12417. PAS_chr2-2_0107_M8_s_COPII_normal_ERGL1A_sec_Sec12p_Sar1p_Sec23p_Sec24p_Erv29p_Bet1p_Bos1p_complex Pre budding complex forming for soluble proteins (PAS_chr2-2_0107_COPII_normal_ERGL1A_sec_Sec12p_Sar1p_Sec23p_Sec24p_Erv29p_Bet1p_Bos1p_complex)
   H2O + GTP + PAS_chr2-2_0107_M8 → Phosphate + H+ + GDP + PAS_chr2-2_0107_M8_COP_coated  (endoplasmic reticulum)

12418. PAS_chr2-2_0107_M8_s_COPII_normal_ERGL1A_sec_Sec12p_Sar1p_Shl23p_Lst1p_Erv29p_Bet1p_Bos1p_complex Pre budding complex forming for soluble proteins (PAS_chr2-2_0107_COPII_normal_ERGL1A_sec_Sec12p_Sar1p_Shl23p_Lst1p_Erv29p_Bet1p_Bos1p_complex)
   H2O + GTP + PAS_chr2-2_0107_M8 → Phosphate + H+ + GDP + PAS_chr2-2_0107_M8_COP_coated  (endoplasmic reticulum)

12419. PAS chr2-2 0107 M9 ERAD misfold sec Kar2p complex (PAS_chr2-2_0107_misfold_ERAD_sec_Kar2p_complex)
   8 ATP + 8 H2O + PAS_chr2-2_0107_M9 → 8 ADP + 8 Phosphate + 8 H+ + PAS_chr2-2_0107_M9_misf  (endoplasmic reticulum)

12420. PAS chr2-2 0107 M9 ERAD2B (PAS_chr2-2_0107_ERAD2B)
   PAS_chr2-2_0107_M9_misf → PAS_chr2-2_0107_M9_misf_G1  (endoplasmic reticulum)

12421. PAS_chr2-2_0107_M9_ER demanosylation_s_ERAD3A_sec_Mns1p_complex (PAS_chr2-2_0107_ERAD3A_sec_Mns1p_complex)
   H2O + PAS_chr2-2_0107_M9_misf_G1 → D-Mannose + PAS_chr2-2_0107_M9_misf_G2  (endoplasmic reticulum)

12422. PAS_chr2-2_0107_M9_ERNG_FL_NG_Htm1p_Pdi1P complex ER demanosylation (PAS_chr2-2_0107_ERAD4A_sec_Mnl1p_Pdi1p_complex)
   H2O + PAS_chr2-2_0107_M9_misf_G2 → D-Mannose + PAS_chr2-2_0107_M9_misf_G3  (endoplasmic reticulum)

12423. PAS chr2-2 0107 M9 GPImisfoldII (PAS_chr2-2_0107_ERAD5B)
   PAS_chr2-2_0107_M9_misf_G3 → PAS_chr2-2_0107_M9_misf_G4  (endoplasmic reticulum)

12424. PAS_chr2-2_0107_M9_Survaliancecplx formation of misfoled protein_Yos9p_Hrd3p_Hrd1p_Usa1p_Der1p (PAS_chr2-2_0107_ERADL_sec_Ubc6p_Ubc7p_Yos9p_Hrd1p_Hrd3p_Der1p_Usa1p_complex)
   PAS_chr2-2_0107_M9_misf_G4 → PAS_chr2-2_0107_M9_misf_G5  (endoplasmic reticulum)

12425. PAS chr2-2 0107 M9 cycle accumulation (PAS_chr2-2_0107_cycle_accumulation)
   PAS_chr2-2_0107_M9_misf → PAS_chr2-2_0107_M9_misf2  (endoplasmic reticulum)

12426. PAS chr2-2 0107 M9 cycle accumulation sec acc kar2p complex (PAS_chr2-2_0107_cycle_accumulation_sec_acc_Kar2p_complex)
   80 ATP + 80 H2O + PAS_chr2-2_0107_M9_misf2 → 80 ADP + 80 Phosphate + 80 H+ + PAS_chr2-2_0107_M9_misfolding_acc  (endoplasmic reticulum)

12427. PAS_chr2-2_0112 folding into c (PAS_chr2-2_0112_folding_c)
   PAS_chr2-2_0112_peptide → PAS_chr2-2_0112_folding  (cytoplasm)

12428. PAS_chr2-2_0112 Misfolding (PAS_chr2-2_0112_misfold_c)
   PAS_chr2-2_0112_folding → PAS_chr2-2_0112_misfolding  (cytoplasm)

12429. PAS_chr2-2_0112 Misfolding (PAS_chr2-2_0112_degradation_misfolding_c)
   PAS_chr2-2_0112_misfolding → PAS_chr2-2_0112_subunit  (cytoplasm)

12430. r_PAS_chr2-2_0112_subunit_degradation
   1831 H2O + 1831 ATP + PAS_chr2-2_0112_subunit → 1831 H+ + 1831 Phosphate + 52 L-Glutamine + 85 L-Glutamate + 1831 ADP + 39 L-Methionine + 105 L-Serine + 96 L-Alanine + 82 L-Aspartate + 110 Glycine + 60 L-Asparagine + 57 L-Arginine + 11 L-Tryptophan + 72 L-Phenylalanine + 93 L-Lysine + 49 L-Tyrosine + 89 L-Threonine + 25 L-Cysteine + 107 L-Leucine + 26 L-Histidine + 101 L-Valine + 74 L-Proline + 77 L-Isoleucine  (cytoplasm)

12431. PAS_chr2-2_0113 folding into c (PAS_chr2-2_0113_folding_c)
   PAS_chr2-2_0113_peptide → PAS_chr2-2_0113_folding  (cytoplasm)

12432. PAS_chr2-2_0113 Misfolding (PAS_chr2-2_0113_misfold_c)
   PAS_chr2-2_0113_folding → PAS_chr2-2_0113_misfolding  (cytoplasm)

12433. PAS_chr2-2_0113 Misfolding (PAS_chr2-2_0113_degradation_misfolding_c)
   PAS_chr2-2_0113_misfolding → PAS_chr2-2_0113_subunit  (cytoplasm)

12434. r_PAS_chr2-2_0113_subunit_degradation
   682 H2O + 682 ATP + PAS_chr2-2_0113_subunit → 682 H+ + 682 Phosphate + 19 L-Glutamine + 33 L-Glutamate + 682 ADP + 10 L-Methionine + 37 L-Serine + 31 L-Alanine + 35 L-Aspartate + 36 Glycine + 37 L-Asparagine + 18 L-Arginine + 4 L-Tryptophan + 18 L-Phenylalanine + 34 L-Lysine + 22 L-Tyrosine + 31 L-Threonine + 5 L-Cysteine + 51 L-Leucine + 10 L-Histidine + 38 L-Valine + 22 L-Proline + 35 L-Isoleucine  (cytoplasm)

12435. PAS_chr2-2_0125_Post_translation_PSTA_sec_RAC_complex
   PAS_chr2-2_0125_peptide → PAS_chr2-2_0125_translocate_1  (cytoplasm)

12436. PAS_chr2-2_0125_Post_translation_PSTA_sec_Ssa1_Ydj1_Snl1_complex
   H2O + ATP + PAS_chr2-2_0125_translocate_1 → H+ + Phosphate + ADP + PAS_chr2-2_0125_translocate_2  (cytoplasm)

12437. PAS_chr2-2_0125_Post_translation_PSTA_sec_SEC61SEC63C_complex
   PAS_chr2-2_0125_translocate_2 → PAS_chr2-2_0125_translocate_3  (cytoplasm)

12438. PAS_chr2-2_0125_OG_EROG_Pmt2p_Pmt5p_Pmt1p_Pmt6p_Pmt4p_complex ER O-glycosylation (PAS_chr2-2_0125_OG_EROG_sec_Pmt2p_Pmt5p_Pmt1p_Pmt6p_Pmt4p_complex)
   Dolichyl phosphate D-mannose + PAS_chr2-2_0125 → Dolichyl phosphate + PAS_chr2-2_0125_OG_M1  (endoplasmic reticulum)

12439. PAS chr2-2 0125 OG M1 ERAD misfold sec Kar2p complex (PAS_chr2-2_0125_misfold_ERAD_sec_Kar2p_complex)
   10 ATP + 10 H2O + PAS_chr2-2_0125_OG_M1 → 10 ADP + 10 Phosphate + 10 H+ + PAS_chr2-2_0125_OG_M1_misf  (endoplasmic reticulum)

12440. PAS chr2-2 0125 OG M1 ERAD2B (PAS_chr2-2_0125_ERAD2B)
   PAS_chr2-2_0125_OG_M1_misf → PAS_chr2-2_0125_OG_M1_misf_G1  (endoplasmic reticulum)

12441. PAS_chr2-2_0125_OG_M1_ER no real function3 (PAS_chr2-2_0125_ERAD3B)
   PAS_chr2-2_0125_OG_M1_misf_G1 → PAS_chr2-2_0125_OG_M1_misf_G2  (endoplasmic reticulum)

12442. PAS_chr2-2_0125_OG_M1_ER no real function4 (PAS_chr2-2_0125_ERAD4B)
   PAS_chr2-2_0125_OG_M1_misf_G2 → PAS_chr2-2_0125_OG_M1_misf_G3  (endoplasmic reticulum)

12443. PAS chr2-2 0125 OG M1 GPImisfoldII (PAS_chr2-2_0125_ERAD5B)
   PAS_chr2-2_0125_OG_M1_misf_G3 → PAS_chr2-2_0125_OG_M1_misf_G4  (endoplasmic reticulum)

12444. PAS_chr2-2_0125_OG_M1_Survaliancecplx formation of misfoled protein_Yos9p_Hrd3p_Hrd1p_Usa1p_Der1p (PAS_chr2-2_0125_ERADL_sec_Ubc6p_Ubc7p_Yos9p_Hrd1p_Hrd3p_Der1p_Usa1p_complex)
   PAS_chr2-2_0125_OG_M1_misf_G4 → PAS_chr2-2_0125_OG_M1_misf_G5  (endoplasmic reticulum)

12445. PAS chr2-2 0125 OG M1 cycle accumulation (PAS_chr2-2_0125_cycle_accumulation)
   PAS_chr2-2_0125_OG_M1_misf → PAS_chr2-2_0125_OG_M1_misf2  (endoplasmic reticulum)

12446. PAS chr2-2 0125 OG M1 cycle accumulation sec acc kar2p complex (PAS_chr2-2_0125_cycle_accumulation_sec_acc_Kar2p_complex)
   100 ATP + 100 H2O + PAS_chr2-2_0125_OG_M1_misf2 → 100 ADP + 100 Phosphate + 100 H+ + PAS_chr2-2_0125_OG_M1_misfolding_acc  (endoplasmic reticulum)

12447. PAS_chr2-2_0125_OG_M1_COPII_TransM_ERGL1B_sec_Sec12p_Sar1p_Sec23p_Sec24p_Bet1p_Bos1p_complex Pre budding complex forming for soluble proteins (PAS_chr2-2_0125_COPII_TransM_ERGL1B_sec_Sec12p_Sar1p_Sec23p_Sec24p_Bet1p_Bos1p_complex)
   H2O + GTP + PAS_chr2-2_0125_OG_M1 → Phosphate + H+ + GDP + PAS_chr2-2_0125_OG_M1_COP_coated  (endoplasmic reticulum)

12448. PAS_chr2-2_0125_OG_M1_COPII_TransM_ERGL1B_sec_Sec12p_Sar1p_Shl23p_Lst1p_Bet1p_Bos1p_complex Pre budding complex forming for soluble proteins (PAS_chr2-2_0125_COPII_TransM_ERGL1B_sec_Sec12p_Sar1p_Shl23p_Lst1p_Bet1p_Bos1p_complex)
   H2O + GTP + PAS_chr2-2_0125_OG_M1 → Phosphate + H+ + GDP + PAS_chr2-2_0125_OG_M1_COP_coated  (endoplasmic reticulum)

12449. PAS_chr2-2_0137 folding into c (PAS_chr2-2_0137_folding_c)
   PAS_chr2-2_0137_peptide → PAS_chr2-2_0137_folding  (cytoplasm)

12450. PAS_chr2-2_0137 Misfolding (PAS_chr2-2_0137_misfold_c)
   PAS_chr2-2_0137_folding → PAS_chr2-2_0137_misfolding  (cytoplasm)

12451. PAS_chr2-2_0137 Misfolding (PAS_chr2-2_0137_degradation_misfolding_c)
   PAS_chr2-2_0137_misfolding → PAS_chr2-2_0137_subunit  (cytoplasm)

12452. r_PAS_chr2-2_0137_subunit_degradation
   651 H2O + 651 ATP + PAS_chr2-2_0137_subunit → 651 H+ + 651 Phosphate + 13 L-Glutamine + 33 L-Glutamate + 651 ADP + 5 L-Methionine + 43 L-Serine + 34 L-Alanine + 29 L-Aspartate + 33 Glycine + 29 L-Asparagine + 15 L-Arginine + 4 L-Tryptophan + 16 L-Phenylalanine + 46 L-Lysine + 13 L-Tyrosine + 33 L-Threonine + L-Cysteine + 48 L-Leucine + 7 L-Histidine + 34 L-Valine + 23 L-Proline + 43 L-Isoleucine  (cytoplasm)

12453. PAS_chr2-2_0142 folding into c (PAS_chr2-2_0142_folding_c)
   PAS_chr2-2_0142_peptide → PAS_chr2-2_0142_folding  (cytoplasm)

12454. PAS_chr2-2_0142 Misfolding (PAS_chr2-2_0142_misfold_c)
   PAS_chr2-2_0142_folding → PAS_chr2-2_0142_misfolding  (cytoplasm)

12455. PAS_chr2-2_0142 Misfolding (PAS_chr2-2_0142_degradation_misfolding_c)
   PAS_chr2-2_0142_misfolding → PAS_chr2-2_0142_subunit  (cytoplasm)

12456. r_PAS_chr2-2_0142_subunit_degradation
   2879 H2O + 2879 ATP + PAS_chr2-2_0142_subunit → 2879 H+ + 2879 Phosphate + 85 L-Glutamine + 140 L-Glutamate + 2879 ADP + 41 L-Methionine + 194 L-Serine + 171 L-Alanine + 121 L-Aspartate + 131 Glycine + 92 L-Asparagine + 102 L-Arginine + 12 L-Tryptophan + 91 L-Phenylalanine + 121 L-Lysine + 86 L-Tyrosine + 126 L-Threonine + 26 L-Cysteine + 200 L-Leucine + 41 L-Histidine + 185 L-Valine + 104 L-Proline + 147 L-Isoleucine  (cytoplasm)

12457. PAS_chr2-2_0145 folding into c (PAS_chr2-2_0145_folding_c)
   PAS_chr2-2_0145_peptide → PAS_chr2-2_0145_folding  (cytoplasm)

12458. PAS_chr2-2_0145 Misfolding (PAS_chr2-2_0145_misfold_c)
   PAS_chr2-2_0145_folding → PAS_chr2-2_0145_misfolding  (cytoplasm)

12459. PAS_chr2-2_0145 Misfolding (PAS_chr2-2_0145_degradation_misfolding_c)
   PAS_chr2-2_0145_misfolding → PAS_chr2-2_0145_subunit  (cytoplasm)

12460. r_PAS_chr2-2_0145_subunit_degradation
   783 H2O + 783 ATP + PAS_chr2-2_0145_subunit → 783 H+ + 783 Phosphate + 26 L-Glutamine + 35 L-Glutamate + 783 ADP + 13 L-Methionine + 45 L-Serine + 26 L-Alanine + 45 L-Aspartate + 31 Glycine + 36 L-Asparagine + 29 L-Arginine + 14 L-Tryptophan + 32 L-Phenylalanine + 35 L-Lysine + 18 L-Tyrosine + 35 L-Threonine + 13 L-Cysteine + 54 L-Leucine + 12 L-Histidine + 38 L-Valine + 28 L-Proline + 39 L-Isoleucine  (cytoplasm)

12461. PAS_chr2-2_0159 folding into c (PAS_chr2-2_0159_folding_c)
   PAS_chr2-2_0159_peptide → PAS_chr2-2_0159_folding  (cytoplasm)

12462. PAS_chr2-2_0159 Misfolding (PAS_chr2-2_0159_misfold_c)
   PAS_chr2-2_0159_folding → PAS_chr2-2_0159_misfolding  (cytoplasm)

12463. PAS_chr2-2_0159 Misfolding (PAS_chr2-2_0159_degradation_misfolding_c)
   PAS_chr2-2_0159_misfolding → PAS_chr2-2_0159_subunit  (cytoplasm)

12464. r_PAS_chr2-2_0159_subunit_degradation
   582 H2O + 582 ATP + PAS_chr2-2_0159_subunit → 582 H+ + 582 Phosphate + 15 L-Glutamine + 40 L-Glutamate + 582 ADP + 9 L-Methionine + 24 L-Serine + 27 L-Alanine + 38 L-Aspartate + 35 Glycine + 26 L-Asparagine + 19 L-Arginine + L-Tryptophan + 12 L-Phenylalanine + 43 L-Lysine + 19 L-Tyrosine + 20 L-Threonine + 5 L-Cysteine + 32 L-Leucine + 10 L-Histidine + 35 L-Valine + 15 L-Proline + 24 L-Isoleucine  (cytoplasm)

12465. PAS_chr2-2_0160_Post_translation_PSTA_sec_RAC_complex
   PAS_chr2-2_0160_peptide → PAS_chr2-2_0160_translocate_1  (cytoplasm)

12466. PAS_chr2-2_0160_Post_translation_PSTA_sec_Ssa1_Ydj1_Snl1_complex
   H2O + ATP + PAS_chr2-2_0160_translocate_1 → H+ + Phosphate + ADP + PAS_chr2-2_0160_translocate_2  (cytoplasm)

12467. PAS_chr2-2_0160_Post_translation_PSTA_sec_SEC61SEC63C_complex
   PAS_chr2-2_0160_translocate_2 → PAS_chr2-2_0160_translocate_3  (cytoplasm)

12468. PAS_chr2-2_0162 folding into c (PAS_chr2-2_0162_folding_c)
   PAS_chr2-2_0162_peptide → PAS_chr2-2_0162_folding  (cytoplasm)

12469. PAS_chr2-2_0162 Misfolding (PAS_chr2-2_0162_misfold_c)
   PAS_chr2-2_0162_folding → PAS_chr2-2_0162_misfolding  (cytoplasm)

12470. PAS_chr2-2_0162 Misfolding (PAS_chr2-2_0162_degradation_misfolding_c)
   PAS_chr2-2_0162_misfolding → PAS_chr2-2_0162_subunit  (cytoplasm)

12471. r_PAS_chr2-2_0162_subunit_degradation
   452 H2O + 452 ATP + PAS_chr2-2_0162_subunit → 452 H+ + 452 Phosphate + 15 L-Glutamine + 20 L-Glutamate + 452 ADP + 3 L-Methionine + 16 L-Serine + 38 L-Alanine + 23 L-Aspartate + 26 Glycine + 17 L-Asparagine + 5 L-Arginine + 2 L-Tryptophan + 17 L-Phenylalanine + 29 L-Lysine + 14 L-Tyrosine + 12 L-Threonine + 3 L-Cysteine + 31 L-Leucine + 8 L-Histidine + 30 L-Valine + 20 L-Proline + 20 L-Isoleucine  (cytoplasm)

12472. PAS_chr2-2_0169_Post_translation_PSTA_sec_RAC_complex
   PAS_chr2-2_0169_peptide → PAS_chr2-2_0169_translocate_1  (cytoplasm)

12473. PAS_chr2-2_0169_Post_translation_PSTA_sec_Ssa1_Ydj1_Snl1_complex
   H2O + ATP + PAS_chr2-2_0169_translocate_1 → H+ + Phosphate + ADP + PAS_chr2-2_0169_translocate_2  (cytoplasm)

12474. PAS_chr2-2_0169_Post_translation_PSTA_sec_SEC61SEC63C_complex
   PAS_chr2-2_0169_translocate_2 → PAS_chr2-2_0169_translocate_3  (cytoplasm)

12475. PAS_chr2-2_0174 folding into c (PAS_chr2-2_0174_folding_c)
   PAS_chr2-2_0174_peptide → PAS_chr2-2_0174_folding  (cytoplasm)

12476. PAS_chr2-2_0174 Misfolding (PAS_chr2-2_0174_misfold_c)
   PAS_chr2-2_0174_folding → PAS_chr2-2_0174_misfolding  (cytoplasm)

12477. PAS_chr2-2_0174 Misfolding (PAS_chr2-2_0174_degradation_misfolding_c)
   PAS_chr2-2_0174_misfolding → PAS_chr2-2_0174_subunit  (cytoplasm)

12478. r_PAS_chr2-2_0174_subunit_degradation
   547 H2O + 547 ATP + PAS_chr2-2_0174_subunit → 547 H+ + 547 Phosphate + 15 L-Glutamine + 12 L-Glutamate + 547 ADP + 8 L-Methionine + 44 L-Serine + 30 L-Alanine + 30 L-Aspartate + 24 Glycine + 26 L-Asparagine + 16 L-Arginine + 2 L-Tryptophan + 12 L-Phenylalanine + 21 L-Lysine + 12 L-Tyrosine + 37 L-Threonine + 4 L-Cysteine + 37 L-Leucine + 8 L-Histidine + 33 L-Valine + 21 L-Proline + 30 L-Isoleucine  (cytoplasm)

12479. PAS_chr2-2_0177 folding into c (PAS_chr2-2_0177_folding_c)
   PAS_chr2-2_0177_peptide → PAS_chr2-2_0177_folding  (cytoplasm)

12480. PAS_chr2-2_0177 Misfolding (PAS_chr2-2_0177_misfold_c)
   PAS_chr2-2_0177_folding → PAS_chr2-2_0177_misfolding  (cytoplasm)

12481. PAS_chr2-2_0177 Misfolding (PAS_chr2-2_0177_degradation_misfolding_c)
   PAS_chr2-2_0177_misfolding → PAS_chr2-2_0177_subunit  (cytoplasm)

12482. r_PAS_chr2-2_0177_subunit_degradation
   314 H2O + 314 ATP + PAS_chr2-2_0177_subunit → 314 H+ + 314 Phosphate + 12 L-Glutamine + 18 L-Glutamate + 314 ADP + 3 L-Methionine + 10 L-Serine + 18 L-Alanine + 13 L-Aspartate + 18 Glycine + 11 L-Asparagine + 15 L-Arginine + 5 L-Tryptophan + 6 L-Phenylalanine + 15 L-Lysine + 5 L-Tyrosine + 13 L-Threonine + 4 L-Cysteine + 21 L-Leucine + 11 L-Histidine + 15 L-Valine + 13 L-Proline + 17 L-Isoleucine  (cytoplasm)

12483. PAS_chr2-2_0182 folding into c (PAS_chr2-2_0182_folding_c)
   PAS_chr2-2_0182_peptide → PAS_chr2-2_0182_folding  (cytoplasm)

12484. PAS_chr2-2_0182 Misfolding (PAS_chr2-2_0182_misfold_c)
   PAS_chr2-2_0182_folding → PAS_chr2-2_0182_misfolding  (cytoplasm)

12485. PAS_chr2-2_0182 Misfolding (PAS_chr2-2_0182_degradation_misfolding_c)
   PAS_chr2-2_0182_misfolding → PAS_chr2-2_0182_subunit  (cytoplasm)

12486. r_PAS_chr2-2_0182_subunit_degradation
   774 H2O + 774 ATP + PAS_chr2-2_0182_subunit → 774 H+ + 774 Phosphate + 25 L-Glutamine + 36 L-Glutamate + 774 ADP + 9 L-Methionine + 40 L-Serine + 33 L-Alanine + 42 L-Aspartate + 40 Glycine + 40 L-Asparagine + 18 L-Arginine + 12 L-Tryptophan + 26 L-Phenylalanine + 37 L-Lysine + 27 L-Tyrosine + 37 L-Threonine + 7 L-Cysteine + 55 L-Leucine + 10 L-Histidine + 31 L-Valine + 27 L-Proline + 45 L-Isoleucine  (cytoplasm)

12487. PAS_chr2-2_0193_Post_translation_PSTA_sec_RAC_complex
   PAS_chr2-2_0193_peptide → PAS_chr2-2_0193_translocate_1  (cytoplasm)

12488. PAS_chr2-2_0193_Post_translation_PSTA_sec_Ssa1_Ydj1_Snl1_complex
   H2O + ATP + PAS_chr2-2_0193_translocate_1 → H+ + Phosphate + ADP + PAS_chr2-2_0193_translocate_2  (cytoplasm)

12489. PAS_chr2-2_0193_Post_translation_PSTA_sec_SEC61SEC63C_complex
   PAS_chr2-2_0193_translocate_2 → PAS_chr2-2_0193_translocate_3  (cytoplasm)

12490. PAS_chr2-2_0193_ERNG_NG_OSTC_complex ER N-glycosylation (PAS_chr2-2_0193_ERNG_NG_sec_OSTC_complex)
   2 (Glc)3(GlcNAc)2(Man)9(PP-Dol)1 + PAS_chr2-2_0193 → 2 Dolichyl phosphate + PAS_chr2-2_0193_G3M9  (endoplasmic reticulum)

12491. PAS_chr2-2_0193_ERNG_FLI_NG_Cwh41p_complex ER Glycan trimming I (PAS_chr2-2_0193_ERNG_FLI_NG_sec_Cwh41p_complex)
   2 H2O + PAS_chr2-2_0193_G3M9 → 2 D-Glucose + PAS_chr2-2_0193_G2M9  (endoplasmic reticulum)

12492. PAS_chr2-2_0193_ERNG_FLII_NG_Rot2p_complex ER Glycan trimming II (PAS_chr2-2_0193_ERNG_FLII_NG_sec_Rot2p_complex)
   2 H2O + PAS_chr2-2_0193_G2M9 → 2 D-Glucose + PAS_chr2-2_0193_G1M9  (endoplasmic reticulum)

12493. PAS_chr2-2_0193_ERNG_FLIII_NG_Rot2p_complex ER Glycan trimming III (PAS_chr2-2_0193_ERNG_FLIII_NG_sec_Rot2p_complex)
   2 H2O + PAS_chr2-2_0193_G1M9 → 2 D-Glucose + PAS_chr2-2_0193_M9  (endoplasmic reticulum)

12494. PAS_chr2-2_0193_ERNG_FLIV_NG_Mns1p_complex ER demanosylation I (PAS_chr2-2_0193_ERNG_FLIV_NG_sec_Mns1p_complex)
   2 H2O + PAS_chr2-2_0193_M9 → 2 D-Mannose + PAS_chr2-2_0193_M8  (endoplasmic reticulum)

12495. PAS_chr2-2_0193_M8_COPII_TransM_ERGL1B_sec_Sec12p_Sar1p_Sec23p_Sec24p_Bet1p_Bos1p_complex Pre budding complex forming for soluble proteins (PAS_chr2-2_0193_COPII_TransM_ERGL1B_sec_Sec12p_Sar1p_Sec23p_Sec24p_Bet1p_Bos1p_complex)
   H2O + GTP + PAS_chr2-2_0193_M8 → Phosphate + H+ + GDP + PAS_chr2-2_0193_M8_COP_coated  (endoplasmic reticulum)

12496. PAS_chr2-2_0193_M8_COPII_TransM_ERGL1B_sec_Sec12p_Sar1p_Shl23p_Lst1p_Bet1p_Bos1p_complex Pre budding complex forming for soluble proteins (PAS_chr2-2_0193_COPII_TransM_ERGL1B_sec_Sec12p_Sar1p_Shl23p_Lst1p_Bet1p_Bos1p_complex)
   H2O + GTP + PAS_chr2-2_0193_M8 → Phosphate + H+ + GDP + PAS_chr2-2_0193_M8_COP_coated  (endoplasmic reticulum)

12497. PAS chr2-2 0193 M9 ERAD misfold sec Kar2p complex (PAS_chr2-2_0193_misfold_ERAD_sec_Kar2p_complex)
   9 ATP + 9 H2O + PAS_chr2-2_0193_M9 → 9 ADP + 9 Phosphate + 9 H+ + PAS_chr2-2_0193_M9_misf  (endoplasmic reticulum)

12498. PAS chr2-2 0193 M9 ERAD2B (PAS_chr2-2_0193_ERAD2B)
   PAS_chr2-2_0193_M9_misf → PAS_chr2-2_0193_M9_misf_G1  (endoplasmic reticulum)

12499. PAS_chr2-2_0193_M9_ER demanosylation_s_ERAD3A_sec_Mns1p_complex (PAS_chr2-2_0193_ERAD3A_sec_Mns1p_complex)
   2 H2O + PAS_chr2-2_0193_M9_misf_G1 → 2 D-Mannose + PAS_chr2-2_0193_M9_misf_G2  (endoplasmic reticulum)

12500. PAS_chr2-2_0193_M9_ERNG_FL_NG_Htm1p_Pdi1P complex ER demanosylation (PAS_chr2-2_0193_ERAD4A_sec_Mnl1p_Pdi1p_complex)
   2 H2O + PAS_chr2-2_0193_M9_misf_G2 → 2 D-Mannose + PAS_chr2-2_0193_M9_misf_G3  (endoplasmic reticulum)

12501. PAS chr2-2 0193 M9 GPImisfoldII (PAS_chr2-2_0193_ERAD5B)
   PAS_chr2-2_0193_M9_misf_G3 → PAS_chr2-2_0193_M9_misf_G4  (endoplasmic reticulum)

12502. PAS chr2-2 0193 M9 sec Ubc6p Ubc7p Hrd1p Hrd3p Der1p complex (PAS_chr2-2_0193_ERADM_sec_Ubc6p_Ubc7p_Hrd1p_Hrd3p_Der1p_complex)
   PAS_chr2-2_0193_M9_misf_G4 → PAS_chr2-2_0193_M9_misf_G5  (endoplasmic reticulum)

12503. PAS chr2-2 0193 M9 ERADM2 sec Ubc6p Ubc7p Doa10p complex (PAS_chr2-2_0193_ERADM2_sec_Ubc6p_Ubc7p_Doa10p_complex)
   PAS_chr2-2_0193_M9_misf_G4 → PAS_chr2-2_0193_M9_misf_G5  (endoplasmic reticulum)

12504. PAS chr2-2 0193 M9 cycle accumulation (PAS_chr2-2_0193_cycle_accumulation)
   PAS_chr2-2_0193_M9_misf → PAS_chr2-2_0193_M9_misf2  (endoplasmic reticulum)

12505. PAS chr2-2 0193 M9 cycle accumulation sec acc kar2p complex (PAS_chr2-2_0193_cycle_accumulation_sec_acc_Kar2p_complex)
   90 ATP + 90 H2O + PAS_chr2-2_0193_M9_misf2 → 90 ADP + 90 Phosphate + 90 H+ + PAS_chr2-2_0193_M9_misfolding_acc  (endoplasmic reticulum)

12506. PAS_chr2-2_0201_Post_translation_PSTA_sec_RAC_complex
   PAS_chr2-2_0201_peptide → PAS_chr2-2_0201_translocate_1  (cytoplasm)

12507. PAS_chr2-2_0201_Post_translation_PSTA_sec_Ssa1_Ydj1_Snl1_complex
   H2O + ATP + PAS_chr2-2_0201_translocate_1 → H+ + Phosphate + ADP + PAS_chr2-2_0201_translocate_2  (cytoplasm)

12508. PAS_chr2-2_0201_Post_translation_PSTA_sec_SEC61SEC63C_complex
   PAS_chr2-2_0201_translocate_2 → PAS_chr2-2_0201_translocate_3  (cytoplasm)

12509. PAS_chr2-2_0201_ERNG_NG_OSTC_complex ER N-glycosylation (PAS_chr2-2_0201_ERNG_NG_sec_OSTC_complex)
   2 (Glc)3(GlcNAc)2(Man)9(PP-Dol)1 + PAS_chr2-2_0201 → 2 Dolichyl phosphate + PAS_chr2-2_0201_G3M9  (endoplasmic reticulum)

12510. PAS_chr2-2_0201_ERNG_FLI_NG_Cwh41p_complex ER Glycan trimming I (PAS_chr2-2_0201_ERNG_FLI_NG_sec_Cwh41p_complex)
   2 H2O + PAS_chr2-2_0201_G3M9 → 2 D-Glucose + PAS_chr2-2_0201_G2M9  (endoplasmic reticulum)

12511. PAS_chr2-2_0201_ERNG_FLII_NG_Rot2p_complex ER Glycan trimming II (PAS_chr2-2_0201_ERNG_FLII_NG_sec_Rot2p_complex)
   2 H2O + PAS_chr2-2_0201_G2M9 → 2 D-Glucose + PAS_chr2-2_0201_G1M9  (endoplasmic reticulum)

12512. PAS_chr2-2_0201_ERNG_FLIII_NG_Rot2p_complex ER Glycan trimming III (PAS_chr2-2_0201_ERNG_FLIII_NG_sec_Rot2p_complex)
   2 H2O + PAS_chr2-2_0201_G1M9 → 2 D-Glucose + PAS_chr2-2_0201_M9  (endoplasmic reticulum)

12513. PAS_chr2-2_0201_ERNG_FLIV_NG_Mns1p_complex ER demanosylation I (PAS_chr2-2_0201_ERNG_FLIV_NG_sec_Mns1p_complex)
   2 H2O + PAS_chr2-2_0201_M9 → 2 D-Mannose + PAS_chr2-2_0201_M8  (endoplasmic reticulum)

12514. PAS_chr2-2_0201_M8_COPII_TransM_ERGL1B_sec_Sec12p_Sar1p_Sec23p_Sec24p_Bet1p_Bos1p_complex Pre budding complex forming for soluble proteins (PAS_chr2-2_0201_COPII_TransM_ERGL1B_sec_Sec12p_Sar1p_Sec23p_Sec24p_Bet1p_Bos1p_complex)
   H2O + GTP + PAS_chr2-2_0201_M8 → Phosphate + H+ + GDP + PAS_chr2-2_0201_M8_COP_coated  (endoplasmic reticulum)

12515. PAS_chr2-2_0201_M8_COPII_TransM_ERGL1B_sec_Sec12p_Sar1p_Shl23p_Lst1p_Bet1p_Bos1p_complex Pre budding complex forming for soluble proteins (PAS_chr2-2_0201_COPII_TransM_ERGL1B_sec_Sec12p_Sar1p_Shl23p_Lst1p_Bet1p_Bos1p_complex)
   H2O + GTP + PAS_chr2-2_0201_M8 → Phosphate + H+ + GDP + PAS_chr2-2_0201_M8_COP_coated  (endoplasmic reticulum)

12516. PAS chr2-2 0201 M9 ERAD misfold sec Kar2p complex (PAS_chr2-2_0201_misfold_ERAD_sec_Kar2p_complex)
   13 ATP + 13 H2O + PAS_chr2-2_0201_M9 → 13 ADP + 13 Phosphate + 13 H+ + PAS_chr2-2_0201_M9_misf  (endoplasmic reticulum)

12517. PAS chr2-2 0201 M9 ERAD2B (PAS_chr2-2_0201_ERAD2B)
   PAS_chr2-2_0201_M9_misf → PAS_chr2-2_0201_M9_misf_G1  (endoplasmic reticulum)

12518. PAS_chr2-2_0201_M9_ER demanosylation_s_ERAD3A_sec_Mns1p_complex (PAS_chr2-2_0201_ERAD3A_sec_Mns1p_complex)
   2 H2O + PAS_chr2-2_0201_M9_misf_G1 → 2 D-Mannose + PAS_chr2-2_0201_M9_misf_G2  (endoplasmic reticulum)

12519. PAS_chr2-2_0201_M9_ERNG_FL_NG_Htm1p_Pdi1P complex ER demanosylation (PAS_chr2-2_0201_ERAD4A_sec_Mnl1p_Pdi1p_complex)
   2 H2O + PAS_chr2-2_0201_M9_misf_G2 → 2 D-Mannose + PAS_chr2-2_0201_M9_misf_G3  (endoplasmic reticulum)

12520. PAS chr2-2 0201 M9 GPImisfoldII (PAS_chr2-2_0201_ERAD5B)
   PAS_chr2-2_0201_M9_misf_G3 → PAS_chr2-2_0201_M9_misf_G4  (endoplasmic reticulum)

12521. PAS_chr2-2_0201_M9_Survaliancecplx formation of misfoled protein_Yos9p_Hrd3p_Hrd1p_Usa1p_Der1p (PAS_chr2-2_0201_ERADL_sec_Ubc6p_Ubc7p_Yos9p_Hrd1p_Hrd3p_Der1p_Usa1p_complex)
   PAS_chr2-2_0201_M9_misf_G4 → PAS_chr2-2_0201_M9_misf_G5  (endoplasmic reticulum)

12522. PAS chr2-2 0201 M9 cycle accumulation (PAS_chr2-2_0201_cycle_accumulation)
   PAS_chr2-2_0201_M9_misf → PAS_chr2-2_0201_M9_misf2  (endoplasmic reticulum)

12523. PAS chr2-2 0201 M9 cycle accumulation sec acc kar2p complex (PAS_chr2-2_0201_cycle_accumulation_sec_acc_Kar2p_complex)
   130 ATP + 130 H2O + PAS_chr2-2_0201_M9_misf2 → 130 ADP + 130 Phosphate + 130 H+ + PAS_chr2-2_0201_M9_misfolding_acc  (endoplasmic reticulum)

12524. PAS_chr2-2_0204 folding into c (PAS_chr2-2_0204_folding_c)
   PAS_chr2-2_0204_peptide → PAS_chr2-2_0204_folding  (cytoplasm)

12525. PAS_chr2-2_0204 Misfolding (PAS_chr2-2_0204_misfold_c)
   PAS_chr2-2_0204_folding → PAS_chr2-2_0204_misfolding  (cytoplasm)

12526. PAS_chr2-2_0204 Misfolding (PAS_chr2-2_0204_degradation_misfolding_c)
   PAS_chr2-2_0204_misfolding → PAS_chr2-2_0204_subunit  (cytoplasm)

12527. r_PAS_chr2-2_0204_subunit_degradation
   452 H2O + 452 ATP + PAS_chr2-2_0204_subunit → 452 H+ + 452 Phosphate + 12 L-Glutamine + 27 L-Glutamate + 452 ADP + 7 L-Methionine + 26 L-Serine + 21 L-Alanine + 13 L-Aspartate + 14 Glycine + 22 L-Asparagine + 18 L-Arginine + 3 L-Tryptophan + 19 L-Phenylalanine + 18 L-Lysine + 12 L-Tyrosine + 23 L-Threonine + 2 L-Cysteine + 35 L-Leucine + 12 L-Histidine + 25 L-Valine + 20 L-Proline + 20 L-Isoleucine  (cytoplasm)

12528. PAS_chr2-2_0219 folding into c (PAS_chr2-2_0219_folding_c)
   PAS_chr2-2_0219_peptide → PAS_chr2-2_0219_folding  (cytoplasm)

12529. PAS_chr2-2_0219 Misfolding (PAS_chr2-2_0219_misfold_c)
   PAS_chr2-2_0219_folding → PAS_chr2-2_0219_misfolding  (cytoplasm)

12530. PAS_chr2-2_0219 Misfolding (PAS_chr2-2_0219_degradation_misfolding_c)
   PAS_chr2-2_0219_misfolding → PAS_chr2-2_0219_subunit  (cytoplasm)

12531. r_PAS_chr2-2_0219_subunit_degradation
   241 H2O + 241 ATP + PAS_chr2-2_0219_subunit → 241 H+ + 241 Phosphate + 3 L-Glutamine + 19 L-Glutamate + 241 ADP + 3 L-Methionine + 15 L-Serine + 14 L-Alanine + 9 L-Aspartate + 12 Glycine + 9 L-Asparagine + 11 L-Arginine + L-Tryptophan + 10 L-Phenylalanine + 15 L-Lysine + 6 L-Tyrosine + 11 L-Threonine + 2 L-Cysteine + 16 L-Leucine + 2 L-Histidine + 12 L-Valine + 7 L-Proline + 10 L-Isoleucine  (cytoplasm)

12532. PAS_chr2-2_0220_Post_translation_PSTA_sec_RAC_complex
   PAS_chr2-2_0220_peptide → PAS_chr2-2_0220_translocate_1  (cytoplasm)

12533. PAS_chr2-2_0220_Post_translation_PSTA_sec_Ssa1_Ydj1_Snl1_complex
   H2O + ATP + PAS_chr2-2_0220_translocate_1 → H+ + Phosphate + ADP + PAS_chr2-2_0220_translocate_2  (cytoplasm)

12534. PAS_chr2-2_0220_Post_translation_PSTA_sec_SEC61SEC63C_complex
   PAS_chr2-2_0220_translocate_2 → PAS_chr2-2_0220_translocate_3  (cytoplasm)

12535. PAS_chr2-2_0220_OG_EROG_Pmt2p_Pmt5p_Pmt1p_Pmt6p_Pmt4p_complex ER O-glycosylation (PAS_chr2-2_0220_OG_EROG_sec_Pmt2p_Pmt5p_Pmt1p_Pmt6p_Pmt4p_complex)
   Dolichyl phosphate D-mannose + PAS_chr2-2_0220 → Dolichyl phosphate + PAS_chr2-2_0220_OG_M1  (endoplasmic reticulum)

12536. PAS chr2-2 0220 OG M1 ERAD misfold sec Kar2p complex (PAS_chr2-2_0220_misfold_ERAD_sec_Kar2p_complex)
   5 ATP + 5 H2O + PAS_chr2-2_0220_OG_M1 → 5 ADP + 5 Phosphate + 5 H+ + PAS_chr2-2_0220_OG_M1_misf  (endoplasmic reticulum)

12537. PAS chr2-2 0220 OG M1 ERAD2B (PAS_chr2-2_0220_ERAD2B)
   PAS_chr2-2_0220_OG_M1_misf → PAS_chr2-2_0220_OG_M1_misf_G1  (endoplasmic reticulum)

12538. PAS_chr2-2_0220_OG_M1_ER no real function3 (PAS_chr2-2_0220_ERAD3B)
   PAS_chr2-2_0220_OG_M1_misf_G1 → PAS_chr2-2_0220_OG_M1_misf_G2  (endoplasmic reticulum)

12539. PAS_chr2-2_0220_OG_M1_ER no real function4 (PAS_chr2-2_0220_ERAD4B)
   PAS_chr2-2_0220_OG_M1_misf_G2 → PAS_chr2-2_0220_OG_M1_misf_G3  (endoplasmic reticulum)

12540. PAS chr2-2 0220 OG M1 GPImisfoldII (PAS_chr2-2_0220_ERAD5B)
   PAS_chr2-2_0220_OG_M1_misf_G3 → PAS_chr2-2_0220_OG_M1_misf_G4  (endoplasmic reticulum)

12541. PAS_chr2-2_0220_OG_M1_Survaliancecplx formation of misfoled protein_Yos9p_Hrd3p_Hrd1p_Usa1p_Der1p (PAS_chr2-2_0220_ERADL_sec_Ubc6p_Ubc7p_Yos9p_Hrd1p_Hrd3p_Der1p_Usa1p_complex)
   PAS_chr2-2_0220_OG_M1_misf_G4 → PAS_chr2-2_0220_OG_M1_misf_G5  (endoplasmic reticulum)

12542. PAS chr2-2 0220 OG M1 cycle accumulation (PAS_chr2-2_0220_cycle_accumulation)
   PAS_chr2-2_0220_OG_M1_misf → PAS_chr2-2_0220_OG_M1_misf2  (endoplasmic reticulum)

12543. PAS chr2-2 0220 OG M1 cycle accumulation sec acc kar2p complex (PAS_chr2-2_0220_cycle_accumulation_sec_acc_Kar2p_complex)
   50 ATP + 50 H2O + PAS_chr2-2_0220_OG_M1_misf2 → 50 ADP + 50 Phosphate + 50 H+ + PAS_chr2-2_0220_OG_M1_misfolding_acc  (endoplasmic reticulum)

12544. PAS_chr2-2_0220_OG_M1_s_COPII_normal_ERGL1A_sec_Sec12p_Sar1p_Sec23p_Sec24p_Erv29p_Bet1p_Bos1p_complex Pre budding complex forming for soluble proteins (PAS_chr2-2_0220_COPII_normal_ERGL1A_sec_Sec12p_Sar1p_Sec23p_Sec24p_Erv29p_Bet1p_Bos1p_complex)
   H2O + GTP + PAS_chr2-2_0220_OG_M1 → Phosphate + H+ + GDP + PAS_chr2-2_0220_OG_M1_COP_coated  (endoplasmic reticulum)

12545. PAS_chr2-2_0220_OG_M1_s_COPII_normal_ERGL1A_sec_Sec12p_Sar1p_Shl23p_Lst1p_Erv29p_Bet1p_Bos1p_complex Pre budding complex forming for soluble proteins (PAS_chr2-2_0220_COPII_normal_ERGL1A_sec_Sec12p_Sar1p_Shl23p_Lst1p_Erv29p_Bet1p_Bos1p_complex)
   H2O + GTP + PAS_chr2-2_0220_OG_M1 → Phosphate + H+ + GDP + PAS_chr2-2_0220_OG_M1_COP_coated  (endoplasmic reticulum)

12546. PAS_chr2-2_0227 folding into c (PAS_chr2-2_0227_folding_c)
   PAS_chr2-2_0227_peptide → PAS_chr2-2_0227_folding  (cytoplasm)

12547. PAS_chr2-2_0227 Misfolding (PAS_chr2-2_0227_misfold_c)
   PAS_chr2-2_0227_folding → PAS_chr2-2_0227_misfolding  (cytoplasm)

12548. PAS_chr2-2_0227 Misfolding (PAS_chr2-2_0227_degradation_misfolding_c)
   PAS_chr2-2_0227_misfolding → PAS_chr2-2_0227_subunit  (cytoplasm)

12549. r_PAS_chr2-2_0227_subunit_degradation
   445 H2O + 445 ATP + PAS_chr2-2_0227_subunit → 445 H+ + 445 Phosphate + 15 L-Glutamine + 25 L-Glutamate + 445 ADP + 8 L-Methionine + 28 L-Serine + 14 L-Alanine + 27 L-Aspartate + 14 Glycine + 19 L-Asparagine + 15 L-Arginine + 4 L-Tryptophan + 17 L-Phenylalanine + 14 L-Lysine + 19 L-Tyrosine + 25 L-Threonine + 5 L-Cysteine + 38 L-Leucine + 5 L-Histidine + 13 L-Valine + 11 L-Proline + 28 L-Isoleucine  (cytoplasm)

12550. PAS_chr2-2_0230_Post_translation_PSTA_sec_RAC_complex
   PAS_chr2-2_0230_peptide → PAS_chr2-2_0230_translocate_1  (cytoplasm)

12551. PAS_chr2-2_0230_Post_translation_PSTA_sec_Ssa1_Ydj1_Snl1_complex
   H2O + ATP + PAS_chr2-2_0230_translocate_1 → H+ + Phosphate + ADP + PAS_chr2-2_0230_translocate_2  (cytoplasm)

12552. PAS_chr2-2_0230_Post_translation_PSTA_sec_SEC61SEC63C_complex
   PAS_chr2-2_0230_translocate_2 → PAS_chr2-2_0230_translocate_3  (cytoplasm)

12553. PAS_chr2-2_0230_OG_EROG_Pmt2p_Pmt5p_Pmt1p_Pmt6p_Pmt4p_complex ER O-glycosylation (PAS_chr2-2_0230_OG_EROG_sec_Pmt2p_Pmt5p_Pmt1p_Pmt6p_Pmt4p_complex)
   Dolichyl phosphate D-mannose + PAS_chr2-2_0230 → Dolichyl phosphate + PAS_chr2-2_0230_OG_M1  (endoplasmic reticulum)

12554. PAS_chr2-2_0230_OG_M1_ERNG_NG_OSTC_complex ER N-glycosylation (PAS_chr2-2_0230_ERNG_NG_sec_OSTC_complex)
   2 (Glc)3(GlcNAc)2(Man)9(PP-Dol)1 + PAS_chr2-2_0230_OG_M1 → 2 Dolichyl phosphate + PAS_chr2-2_0230_OG_M1_G3M9  (endoplasmic reticulum)

12555. PAS_chr2-2_0230_OG_M1_ERNG_FLI_NG_Cwh41p_complex ER Glycan trimming I (PAS_chr2-2_0230_ERNG_FLI_NG_sec_Cwh41p_complex)
   2 H2O + PAS_chr2-2_0230_OG_M1_G3M9 → 2 D-Glucose + PAS_chr2-2_0230_OG_M1_G2M9  (endoplasmic reticulum)

12556. PAS_chr2-2_0230_OG_M1_ERNG_FLII_NG_Rot2p_complex ER Glycan trimming II (PAS_chr2-2_0230_ERNG_FLII_NG_sec_Rot2p_complex)
   2 H2O + PAS_chr2-2_0230_OG_M1_G2M9 → 2 D-Glucose + PAS_chr2-2_0230_OG_M1_G1M9  (endoplasmic reticulum)

12557. PAS_chr2-2_0230_OG_M1_ERNG_FLIII_NG_Rot2p_complex ER Glycan trimming III (PAS_chr2-2_0230_ERNG_FLIII_NG_sec_Rot2p_complex)
   2 H2O + PAS_chr2-2_0230_OG_M1_G1M9 → 2 D-Glucose + PAS_chr2-2_0230_OG_M1_M9  (endoplasmic reticulum)

12558. PAS_chr2-2_0230_OG_M1_ERNG_FLIV_NG_Mns1p_complex ER demanosylation I (PAS_chr2-2_0230_ERNG_FLIV_NG_sec_Mns1p_complex)
   2 H2O + PAS_chr2-2_0230_OG_M1_M9 → 2 D-Mannose + PAS_chr2-2_0230_OG_M1_M8  (endoplasmic reticulum)

12559. PAS_chr2-2_0230_OG_M1_M8_COPII_TransM_ERGL1B_sec_Sec12p_Sar1p_Sec23p_Sec24p_Bet1p_Bos1p_complex Pre budding complex forming for soluble proteins (PAS_chr2-2_0230_COPII_TransM_ERGL1B_sec_Sec12p_Sar1p_Sec23p_Sec24p_Bet1p_Bos1p_complex)
   H2O + GTP + PAS_chr2-2_0230_OG_M1_M8 → Phosphate + H+ + GDP + PAS_chr2-2_0230_OG_M1_M8_COP_coated  (endoplasmic reticulum)